A KEGG organism pathway
Organism: Undibacterium sp. YM2 (Prokaryotes > Bacteria > Betaproteobacteria > Undibacterium)
Genes are placed on KEGG's reference pathway by orthology. The organism may not use every step.
Only part of this genome's gene assignments is listed here.

[Genes]
pnp (UNDYM_3098): polyribonucleotide nucleotidyltransferase [K00962; EC 2.7.7.8]
ruvC (UNDYM_4755): crossover junction endodeoxyribonuclease RuvC [K01159; EC 3.1.21.10]
dnaB (UNDYM_1975): replicative DNA helicase [K02314; EC 5.6.2.3]
dnaG (UNDYM_1448): DNA primase [K02316; EC 2.7.7.101]
polA (UNDYM_4493): DNA polymerase I [K02335; EC 2.7.7.7]
dnaE (UNDYM_3364): DNA polymerase III subunit alpha [K02337; EC 2.7.7.7]
dnaN (UNDYM_0002): DNA polymerase III subunit beta [K02338; EC 2.7.7.7]
holA (UNDYM_0879): DNA polymerase III subunit delta [K02340; EC 2.7.7.7]
holB (UNDYM_2459): DNA polymerase III subunit delta' [K02341; EC 2.7.7.7]
dnaQ (UNDYM_2847): DNA polymerase III subunit epsilon [K02342; EC 2.7.7.7]
dnaX (UNDYM_2181): DNA polymerase III subunit gamma/tau [K02343; EC 2.7.7.7]
priB (UNDYM_1972): primosomal replication protein N [K02686]
topB (UNDYM_5415): DNA topoisomerase III [K03169; EC 5.6.2.1]
sbcC (UNDYM_0699): DNA repair protein SbcC/Rad50 [K03546]
sbcD (UNDYM_0700): DNA repair protein SbcD/Mre11 [K03547]
ruvB (UNDYM_4757): holliday junction DNA helicase RuvB [K03551; EC 5.6.2.4]
recA (UNDYM_0594): recombination protein RecA [K03553]
recX (UNDYM_0595): regulatory protein [K03565]
recO (UNDYM_1995): DNA repair protein RecO (recombination protein O) [K03584]
recQ (UNDYM_3666): ATP-dependent DNA helicase RecQ [K03654; EC 5.6.2.4]
recG (UNDYM_0923): ATP-dependent DNA helicase RecG [K03655; EC 5.6.2.4]
priA (UNDYM_5494): primosomal protein N' (replication factor Y) (superfamily II helicase) [K04066; EC 5.6.2.4]
recJ (UNDYM_2428): single-stranded-DNA-specific exonuclease [K07462; EC 3.1.-.-]
UNDYM_1429: hypothetical protein [K16899; EC 5.6.2.4, 3.1.-.-]

The pathway described above: Homologous recombination - Undibacterium sp. YM2
KEGG pathway uny03440
Class: Genetic Information Processing > Replication and repair
